model_Tgondii (BioSystemsUM/merlinv4_paper): Alanine, aspartate and glutamate metabolism
Organism: Toxoplasma gondii ME49
18 reactions and 21 genes.

- H2O + 2-Oxosuccinamate <-> Ammonia + Oxaloacetate in the inside. 2-Oxosuccinamate + H2O <=> Oxaloacetate + Ammonia (EC 3.5.1.3), encoded by TGME49_265860. KEGG R00348.
- L-Aspartate + 2-Oxoglutarate <-> L-Glutamate + Oxaloacetate in the inside. L-Aspartate + 2-Oxoglutarate <=> Oxaloacetate + L-Glutamate (EC 2.6.1.1), encoded by TGME49_314295 or TGME49_248600. KEGG R00355.
- L-Glutamate + H2O + NAD+ <-> H+ + Ammonia + NADH + 2-Oxoglutarate in the inside. L-Glutamate + NAD+ + H2O <=> 2-Oxoglutarate + Ammonia + NADH + H+ (EC 1.4.1.2, 1.4.1.3, 1.4.1.14), encoded by TGME49_249390. KEGG R00243.
- L-Glutamate + H2O + NADP+ <-> H+ + Ammonia + NADPH + 2-Oxoglutarate in the inside. L-Glutamate + NADP+ + H2O <=> 2-Oxoglutarate + Ammonia + NADPH + H+ (EC 1.4.1.4, 1.4.1.3, 1.4.1.13), encoded by TGME49_293180. KEGG R00248.
- L-Alanine + 2-Oxoglutarate <-> L-Glutamate + Pyruvate in the inside. L-Alanine + 2-Oxoglutarate <=> Pyruvate + L-Glutamate (EC 2.6.1.2), encoded by TGME49_264030. KEGG R00258.
- H2O + NAD+ + L-Alanine <-> H+ + Ammonia + NADH + Pyruvate in the inside. L-Alanine + NAD+ + H2O <=> Pyruvate + Ammonia + NADH + H+ (EC 1.4.1.1), encoded by TGME49_203500 or TGME49_315260. KEGG R00396.
- Glyoxylate + L-Alanine <-> Glycine + Pyruvate in the inside. L-Alanine + Glyoxylate <=> Pyruvate + Glycine (EC 2.6.1.44), encoded by TGME49_264030 or TGME49_239530. KEGG R00369.
- L-Aspartate + H2O + ATP + L-Glutamine <-> Diphosphate + L-Asparagine + L-Glutamate + AMP in the inside. ATP + L-Aspartate + L-Glutamine + H2O <=> AMP + Diphosphate + L-Asparagine + L-Glutamate (EC 6.3.5.4), encoded by TGME49_253430. KEGG R00578.
- H2O + L-Glutamine <-> L-Glutamate + Ammonia in the inside. L-Glutamine + H2O <=> L-Glutamate + Ammonia (EC 4.3.3.6, 6.3.5.13, 1.4.1.14, 1.4.1.13, 3.5.1.2, 4.3.2.10, 6.3.4.2, 1.4.7.1, 3.5.1.38, 6.3.5.2, 6.3.5.5, 6.3.5.4), encoded by TGME49_230450 or TGME49_237140 or TGME49_281490 or TGME49_299210 or TGME49_253430 or TGME49_281490. KEGG R00256.
- D-Fructose 6-phosphate + L-Glutamine <-> L-Glutamate + D-Glucosamine 6-phosphate in the inside. L-Glutamine + D-Fructose 6-phosphate <=> L-Glutamate + D-Glucosamine 6-phosphate (EC 2.6.1.16), encoded by TGME49_231350. KEGG R00768.
- L-Glutamate + Ammonia + ATP <-> ADP + Orthophosphate + L-Glutamine in the inside. ATP + L-Glutamate + Ammonia <=> ADP + Orthophosphate + L-Glutamine (EC 6.3.1.2), encoded by TGME49_273490. KEGG R00253.
- L-Aspartate + Ammonia + ATP <-> Diphosphate + L-Asparagine + AMP in the inside. ATP + L-Aspartate + Ammonia <=> AMP + Diphosphate + L-Asparagine (EC 6.3.1.1, 6.3.5.4), encoded by TGME49_253430. KEGG R00483.
- L-Asparagine + H2O <-> L-Aspartate + Ammonia in the inside. L-Asparagine + H2O <=> L-Aspartate + Ammonia (EC 3.5.5.4, 3.5.1.1, 3.5.1.38), encoded by TGME49_288740. KEGG R00485.
- L-Aspartate + Carbamoyl phosphate <-> N-Carbamoyl-L-aspartate + Orthophosphate in the inside. Carbamoyl phosphate + L-Aspartate <=> Orthophosphate + N-Carbamoyl-L-aspartate (EC 2.1.3.2), encoded by TGME49_215260. KEGG R01397.
- L-Aspartate + H2O + Oxygen <-> Ammonia + Oxaloacetate + Hydrogen peroxide in the inside. L-Aspartate + H2O + Oxygen <=> Oxaloacetate + Ammonia + Hydrogen peroxide (EC 1.4.3.2, 1.4.3.16), encoded by TGME49_294898. KEGG R00357.
- L-Aspartate + GTP + IMP <-> N6-(1,2-Dicarboxyethyl)-AMP + GDP + Orthophosphate in the inside. GTP + IMP + L-Aspartate <=> GDP + Orthophosphate + N6-(1,2-Dicarboxyethyl)-AMP (EC 6.3.4.4), encoded by TGME49_279450. KEGG R01135.
- N6-(1,2-Dicarboxyethyl)-AMP <-> AMP + Fumarate in the inside. N6-(1,2-Dicarboxyethyl)-AMP <=> Fumarate + AMP (EC 4.3.2.2), encoded by TGME49_263190. KEGG R01083.
- H2O + 2-Oxoglutaramate <-> Ammonia + 2-Oxoglutarate in the inside. 2-Oxoglutaramate + H2O <=> 2-Oxoglutarate + Ammonia (EC 3.5.1.3, 3.5.1.111), encoded by TGME49_265860. KEGG R00269.

Genes: TGME49_253430, TGME49_288740, TGME49_249390, TGME49_265860, TGME49_293180, TGME49_215260, TGME49_314295, TGME49_248600, TGME49_263190, TGME49_230450, TGME49_237140, TGME49_281490, TGME49_299210, TGME49_294898, TGME49_264030, TGME49_231350, TGME49_279450, TGME49_203500, TGME49_315260, TGME49_239530, TGME49_273490